# Cyanoamino acid metabolism - Bacillus sp. FCW2
KEGG pathway bafc00460
Organism: Bacillus sp. FCW2 (Prokaryotes > Bacteria > Bacilli > Bacillus)
Projected from a reference pathway through KEGG orthologs, so not all of it need apply to this organism.
Only part of this genome's gene assignments is listed here.
Class: Metabolism > Metabolism of other amino acids

## Reactions
* L-Asparagine => L-Aspartate. L-Asparagine + H2O <=> L-Aspartate + Ammonia (R00485, EC 3.5.1.1). Catalysed by L-asparaginase: K3G25_15140.
* 3-Cyano-L-alanine => gamma-Glutamyl-beta-cyanoalanine. 3-Cyano-L-alanine + L-Glutamate <=> gamma-Glutamyl-beta-cyanoalanine + H2O (R03970, EC 2.3.2.2). Catalysed by gamma-glutamyltranspeptidase / glutathione hydrolase: ggt (K3G25_12285), ggt (K3G25_20070).
* 3-Aminopropiononitrile => gamma-Glutamyl-beta-aminopropiononitrile. 3-Aminopropiononitrile + L-Glutamate <=> gamma-Glutamyl-beta-aminopropiononitrile + H2O (R03971, EC 2.3.2.2). Catalysed by gamma-glutamyltranspeptidase / glutathione hydrolase: ggt.
* Glycine <=> L-Serine. 5,10-Methylenetetrahydrofolate + Glycine + H2O <=> Tetrahydrofolate + L-Serine (R00945, EC 2.1.2.1). Catalysed by glycine hydroxymethyltransferase: glyA (K3G25_12675).
